Carnitine shuttle (cytosolic) in Homo sapiens (part 1 of 2)
Subsystem of ecModel (SysBioChalmers/EnzymeConstrained_humanModels), a genome-scale metabolic model of Homo sapiens. It holds 440 reactions and 3 genes.

- butyryl-CoA + L-carnitine -> pmet_HMR_0159 in the cytosol. (arm), encoded by CPT1A or CPT1C or CPT1B.
- pmet_HMR_0159 [cytosol] + 0.0057438 prot_P50416 [extracellular] -> CoA [cytosol] + O-butanoylcarnitine [cytosol]. (No1), encoded by CPT1A.
- CoA + O-butanoylcarnitine -> pmet_HMR_0159_REV in the cytosol. (reversible) (arm), encoded by CPT1A or CPT1C or CPT1B.
- 0.0057438 prot_P50416 [extracellular] + pmet_HMR_0159_REV [cytosol] -> butyryl-CoA [cytosol] + L-carnitine [cytosol]. (reversible) (No1), encoded by CPT1A.
- (9E)-tetradecenoyl-CoA + L-carnitine -> pmet_HMR_2611 in the cytosol. (arm), encoded by CPT1A or CPT1C or CPT1B.
- 0.0057438 prot_P50416 [extracellular] + pmet_HMR_2611 [cytosol] -> CoA [cytosol] + tetradecenoylcarnitine(5) [cytosol]. (No1), encoded by CPT1A.
- CoA + tetradecenoylcarnitine(5) -> pmet_HMR_2611_REV in the cytosol. (reversible) (arm), encoded by CPT1A or CPT1C or CPT1B.
- 0.0057438 prot_P50416 [extracellular] + pmet_HMR_2611_REV [cytosol] -> (9E)-tetradecenoyl-CoA [cytosol] + L-carnitine [cytosol]. (reversible) (No1), encoded by CPT1A.
- (7Z)-tetradecenoyl-CoA + L-carnitine -> pmet_HMR_2614 in the cytosol. (arm), encoded by CPT1A or CPT1C or CPT1B.
- 0.0057438 prot_P50416 [extracellular] + pmet_HMR_2614 [cytosol] -> CoA [cytosol] + tetradecenoylcarnitine(7) [cytosol]. (No1), encoded by CPT1A.
- CoA + tetradecenoylcarnitine(7) -> pmet_HMR_2614_REV in the cytosol. (reversible) (arm), encoded by CPT1A or CPT1C or CPT1B.
- 0.0057438 prot_P50416 [extracellular] + pmet_HMR_2614_REV [cytosol] -> (7Z)-tetradecenoyl-CoA [cytosol] + L-carnitine [cytosol]. (reversible) (No1), encoded by CPT1A.
- 5-tetradecenoyl-CoA + L-carnitine -> pmet_HMR_2620 in the cytosol. (arm), encoded by CPT1A or CPT1C or CPT1B.
- 0.0057438 prot_P50416 [extracellular] + pmet_HMR_2620 [cytosol] -> CoA [cytosol] + tetradecenoylcarnitine(9) [cytosol]. (No1), encoded by CPT1A.
- CoA + tetradecenoylcarnitine(9) -> pmet_HMR_2620_REV in the cytosol. (reversible) (arm), encoded by CPT1A or CPT1C or CPT1B.
- 0.0057438 prot_P50416 [extracellular] + pmet_HMR_2620_REV [cytosol] -> 5-tetradecenoyl-CoA [cytosol] + L-carnitine [cytosol]. (reversible) (No1), encoded by CPT1A.
- 7-hexadecenoyl-CoA + L-carnitine -> pmet_HMR_2633 in the cytosol. (arm), encoded by CPT1A or CPT1C or CPT1B.
- 0.0057438 prot_P50416 [extracellular] + pmet_HMR_2633 [cytosol] -> CoA [cytosol] + hexadecenoylcarnitine(9) [cytosol]. (No1), encoded by CPT1A.
- CoA + hexadecenoylcarnitine(9) -> pmet_HMR_2633_REV in the cytosol. (reversible) (arm), encoded by CPT1A or CPT1C or CPT1B.
- 0.0057438 prot_P50416 [extracellular] + pmet_HMR_2633_REV [cytosol] -> 7-hexadecenoyl-CoA [cytosol] + L-carnitine [cytosol]. (reversible) (No1), encoded by CPT1A.
- (10Z)-heptadecenoyl-CoA + L-carnitine -> pmet_HMR_2648 in the cytosol. (arm), encoded by CPT1A or CPT1C or CPT1B.
- 0.0057438 prot_P50416 [extracellular] + pmet_HMR_2648 [cytosol] -> CoA [cytosol] + heptadecenoylcarnitine(7) [cytosol]. (No1), encoded by CPT1A.
- CoA + heptadecenoylcarnitine(7) -> pmet_HMR_2648_REV in the cytosol. (reversible) (arm), encoded by CPT1A or CPT1C or CPT1B.
- 0.0057438 prot_P50416 [extracellular] + pmet_HMR_2648_REV [cytosol] -> (10Z)-heptadecenoyl-CoA [cytosol] + L-carnitine [cytosol]. (reversible) (No1), encoded by CPT1A.
- 9-heptadecenoyl-CoA + L-carnitine -> pmet_HMR_2651 in the cytosol. (arm), encoded by CPT1A or CPT1C or CPT1B.
- 0.0057438 prot_P50416 [extracellular] + pmet_HMR_2651 [cytosol] -> CoA [cytosol] + heptadecenoylcarnitine(8) [cytosol]. (No1), encoded by CPT1A.
- CoA + heptadecenoylcarnitine(8) -> pmet_HMR_2651_REV in the cytosol. (reversible) (arm), encoded by CPT1A or CPT1C or CPT1B.
- 0.0057438 prot_P50416 [extracellular] + pmet_HMR_2651_REV [cytosol] -> 9-heptadecenoyl-CoA [cytosol] + L-carnitine [cytosol]. (reversible) (No1), encoded by CPT1A.
- (13Z)-octadecenoyl-CoA + L-carnitine -> pmet_HMR_2657 in the cytosol. (arm), encoded by CPT1A or CPT1C or CPT1B.
- 0.0057438 prot_P50416 [extracellular] + pmet_HMR_2657 [cytosol] -> CoA [cytosol] + octadecenoylcarnitine(5) [cytosol]. (No1), encoded by CPT1A.
- CoA + octadecenoylcarnitine(5) -> pmet_HMR_2657_REV in the cytosol. (reversible) (arm), encoded by CPT1A or CPT1C or CPT1B.
- 0.0057438 prot_P50416 [extracellular] + pmet_HMR_2657_REV [cytosol] -> (13Z)-octadecenoyl-CoA [cytosol] + L-carnitine [cytosol]. (reversible) (No1), encoded by CPT1A.
- (9E)-octadecenoyl-CoA + L-carnitine -> pmet_HMR_2666 in the cytosol. (arm), encoded by CPT1A or CPT1C or CPT1B.
- 0.0057438 prot_P50416 [extracellular] + pmet_HMR_2666 [cytosol] -> (9E)-octadecenoylcarnitine [cytosol] + CoA [cytosol]. (No1), encoded by CPT1A.
- (9E)-octadecenoylcarnitine + CoA -> pmet_HMR_2666_REV in the cytosol. (reversible) (arm), encoded by CPT1A or CPT1C or CPT1B.
- 0.0057438 prot_P50416 [extracellular] + pmet_HMR_2666_REV [cytosol] -> (9E)-octadecenoyl-CoA [cytosol] + L-carnitine [cytosol]. (reversible) (No1), encoded by CPT1A.
- (7Z)-octadecenoyl-CoA + L-carnitine -> pmet_HMR_2669 in the cytosol. (arm), encoded by CPT1A or CPT1C or CPT1B.
- 0.0057438 prot_P50416 [extracellular] + pmet_HMR_2669 [cytosol] -> CoA [cytosol] + octadecenoylcarnitine(11) [cytosol]. (No1), encoded by CPT1A.
- CoA + octadecenoylcarnitine(11) -> pmet_HMR_2669_REV in the cytosol. (reversible) (arm), encoded by CPT1A or CPT1C or CPT1B.
- 0.0057438 prot_P50416 [extracellular] + pmet_HMR_2669_REV [cytosol] -> (7Z)-octadecenoyl-CoA [cytosol] + L-carnitine [cytosol]. (reversible) (No1), encoded by CPT1A.
- (6Z,9Z)-octadecadienoyl-CoA + L-carnitine -> pmet_HMR_2672 in the cytosol. (arm), encoded by CPT1A or CPT1C or CPT1B.
- 0.0057438 prot_P50416 [extracellular] + pmet_HMR_2672 [cytosol] -> (6Z,9Z)-octadecadienoylcarnitine [cytosol] + CoA [cytosol]. (No1), encoded by CPT1A.
- (6Z,9Z)-octadecadienoylcarnitine + CoA -> pmet_HMR_2672_REV in the cytosol. (reversible) (arm), encoded by CPT1A or CPT1C or CPT1B.
- 0.0057438 prot_P50416 [extracellular] + pmet_HMR_2672_REV [cytosol] -> (6Z,9Z)-octadecadienoyl-CoA [cytosol] + L-carnitine [cytosol]. (reversible) (No1), encoded by CPT1A.
- (13Z)-eicosenoyl-CoA + L-carnitine -> pmet_HMR_2681 in the cytosol. (arm), encoded by CPT1A or CPT1C or CPT1B.
- 0.0057438 prot_P50416 [extracellular] + pmet_HMR_2681 [cytosol] -> CoA [cytosol] + eicosenoylcarnitine(7) [cytosol]. (No1), encoded by CPT1A.
- CoA + eicosenoylcarnitine(7) -> pmet_HMR_2681_REV in the cytosol. (reversible) (arm), encoded by CPT1A or CPT1C or CPT1B.
- 0.0057438 prot_P50416 [extracellular] + pmet_HMR_2681_REV [cytosol] -> (13Z)-eicosenoyl-CoA [cytosol] + L-carnitine [cytosol]. (reversible) (No1), encoded by CPT1A.
- (11Z)-eicosenoyl-CoA + L-carnitine -> pmet_HMR_2684 in the cytosol. (arm), encoded by CPT1A or CPT1C or CPT1B.
- 0.0057438 prot_P50416 [extracellular] + pmet_HMR_2684 [cytosol] -> CoA [cytosol] + eicosenoylcarnitine(9) [cytosol]. (No1), encoded by CPT1A.
- CoA + eicosenoylcarnitine(9) -> pmet_HMR_2684_REV in the cytosol. (reversible) (arm), encoded by CPT1A or CPT1C or CPT1B.
- 0.0057438 prot_P50416 [extracellular] + pmet_HMR_2684_REV [cytosol] -> (11Z)-eicosenoyl-CoA [cytosol] + L-carnitine [cytosol]. (reversible) (No1), encoded by CPT1A.
- 9-eicosenoyl-CoA + L-carnitine -> pmet_HMR_2687 in the cytosol. (arm), encoded by CPT1A or CPT1C or CPT1B.
- 0.0057438 prot_P50416 [extracellular] + pmet_HMR_2687 [cytosol] -> CoA [cytosol] + eicosenoylcarnitine(11) [cytosol]. (No1), encoded by CPT1A.
- CoA + eicosenoylcarnitine(11) -> pmet_HMR_2687_REV in the cytosol. (reversible) (arm), encoded by CPT1A or CPT1C or CPT1B.
- 0.0057438 prot_P50416 [extracellular] + pmet_HMR_2687_REV [cytosol] -> 9-eicosenoyl-CoA [cytosol] + L-carnitine [cytosol]. (reversible) (No1), encoded by CPT1A.
- (8Z,11Z)-eicosadienoyl-CoA + L-carnitine -> pmet_HMR_2690 in the cytosol. (arm), encoded by CPT1A or CPT1C or CPT1B.
- 0.0057438 prot_P50416 [extracellular] + pmet_HMR_2690 [cytosol] -> (8Z,11Z)-eicosadienoylcarnitine [cytosol] + CoA [cytosol]. (No1), encoded by CPT1A.
- (8Z,11Z)-eicosadienoylcarnitine + CoA -> pmet_HMR_2690_REV in the cytosol. (reversible) (arm), encoded by CPT1A or CPT1C or CPT1B.
- 0.0057438 prot_P50416 [extracellular] + pmet_HMR_2690_REV [cytosol] -> (8Z,11Z)-eicosadienoyl-CoA [cytosol] + L-carnitine [cytosol]. (reversible) (No1), encoded by CPT1A.
- (5Z,8Z,11Z)-eicosatrienoyl-CoA + L-carnitine -> pmet_HMR_2693 in the cytosol. (arm), encoded by CPT1A or CPT1C or CPT1B.
- 0.0057438 prot_P50416 [extracellular] + pmet_HMR_2693 [cytosol] -> (5Z,8Z,11Z)-eicosatrienoylcarnitine [cytosol] + CoA [cytosol]. (No1), encoded by CPT1A.
- (5Z,8Z,11Z)-eicosatrienoylcarnitine + CoA -> pmet_HMR_2693_REV in the cytosol. (reversible) (arm), encoded by CPT1A or CPT1C or CPT1B.
- 0.0057438 prot_P50416 [extracellular] + pmet_HMR_2693_REV [cytosol] -> (5Z,8Z,11Z)-eicosatrienoyl-CoA [cytosol] + L-carnitine [cytosol]. (reversible) (No1), encoded by CPT1A.
- (13Z)-docosenoyl-CoA + L-carnitine -> pmet_HMR_2705 in the cytosol. (arm), encoded by CPT1A or CPT1C or CPT1B.
- 0.0057438 prot_P50416 [extracellular] + pmet_HMR_2705 [cytosol] -> CoA [cytosol] + docosenoylcarnitine [cytosol]. (No1), encoded by CPT1A.
- CoA + docosenoylcarnitine -> pmet_HMR_2705_REV in the cytosol. (reversible) (arm), encoded by CPT1A or CPT1C or CPT1B.
- 0.0057438 prot_P50416 [extracellular] + pmet_HMR_2705_REV [cytosol] -> (13Z)-docosenoyl-CoA [cytosol] + L-carnitine [cytosol]. (reversible) (No1), encoded by CPT1A.
- (11Z)-docosenoyl-CoA + L-carnitine -> pmet_HMR_2708 in the cytosol. (arm), encoded by CPT1A or CPT1C or CPT1B.
- 0.0057438 prot_P50416 [extracellular] + pmet_HMR_2708 [cytosol] -> CoA [cytosol] + docosenoylcarnitine(11) [cytosol]. (No1), encoded by CPT1A.
- CoA + docosenoylcarnitine(11) -> pmet_HMR_2708_REV in the cytosol. (reversible) (arm), encoded by CPT1A or CPT1C or CPT1B.
- 0.0057438 prot_P50416 [extracellular] + pmet_HMR_2708_REV [cytosol] -> (11Z)-docosenoyl-CoA [cytosol] + L-carnitine [cytosol]. (reversible) (No1), encoded by CPT1A.
- (6Z,9Z,12Z,15Z)-octadecatetraenoyl-CoA + L-carnitine -> pmet_HMR_2714 in the cytosol. (arm), encoded by CPT1A or CPT1C or CPT1B.
- 0.0057438 prot_P50416 [extracellular] + pmet_HMR_2714 [cytosol] -> (6Z,9Z,12Z,15Z)-octadecatetraenoylcarnitine [cytosol] + CoA [cytosol]. (No1), encoded by CPT1A.
- (6Z,9Z,12Z,15Z)-octadecatetraenoylcarnitine + CoA -> pmet_HMR_2714_REV in the cytosol. (reversible) (arm), encoded by CPT1A or CPT1C or CPT1B.
- 0.0057438 prot_P50416 [extracellular] + pmet_HMR_2714_REV [cytosol] -> (6Z,9Z,12Z,15Z)-octadecatetraenoyl-CoA [cytosol] + L-carnitine [cytosol]. (reversible) (No1), encoded by CPT1A.
- (8Z,11Z,14Z,17Z)-eicosatetraenoyl-CoA + L-carnitine -> pmet_HMR_2717 in the cytosol. (arm), encoded by CPT1A or CPT1C or CPT1B.
- 0.0057438 prot_P50416 [extracellular] + pmet_HMR_2717 [cytosol] -> (8Z,11Z,14Z,17Z)-eicosatetraenoylcarnitine [cytosol] + CoA [cytosol]. (No1), encoded by CPT1A.
- (8Z,11Z,14Z,17Z)-eicosatetraenoylcarnitine + CoA -> pmet_HMR_2717_REV in the cytosol. (reversible) (arm), encoded by CPT1A or CPT1C or CPT1B.
- 0.0057438 prot_P50416 [extracellular] + pmet_HMR_2717_REV [cytosol] -> (8Z,11Z,14Z,17Z)-eicosatetraenoyl-CoA [cytosol] + L-carnitine [cytosol]. (reversible) (No1), encoded by CPT1A.
- (5Z,8Z,11Z,14Z,17Z)-eicosapentaenoyl-CoA + L-carnitine -> pmet_HMR_2720 in the cytosol. (arm), encoded by CPT1A or CPT1C or CPT1B.
- 0.0057438 prot_P50416 [extracellular] + pmet_HMR_2720 [cytosol] -> (5Z,8Z,11Z,14Z,17Z)-eicosapentaenoylcarnitine [cytosol] + CoA [cytosol]. (No1), encoded by CPT1A.
- (5Z,8Z,11Z,14Z,17Z)-eicosapentaenoylcarnitine + CoA -> pmet_HMR_2720_REV in the cytosol. (reversible) (arm), encoded by CPT1A or CPT1C or CPT1B.
- 0.0057438 prot_P50416 [extracellular] + pmet_HMR_2720_REV [cytosol] -> (5Z,8Z,11Z,14Z,17Z)-eicosapentaenoyl-CoA [cytosol] + L-carnitine [cytosol]. (reversible) (No1), encoded by CPT1A.
- (7Z,10Z,13Z,16Z,19Z)-docosapentaenoyl-CoA + L-carnitine -> pmet_HMR_2726 in the cytosol. (arm), encoded by CPT1A or CPT1C or CPT1B.
- 0.0057438 prot_P50416 [extracellular] + pmet_HMR_2726 [cytosol] -> (7Z,10Z,13Z,16Z,19Z)-docosapentaenoylcarnitine [cytosol] + CoA [cytosol]. (No1), encoded by CPT1A.
- (7Z,10Z,13Z,16Z,19Z)-docosapentaenoylcarnitine + CoA -> pmet_HMR_2726_REV in the cytosol. (reversible) (arm), encoded by CPT1A or CPT1C or CPT1B.
- 0.0057438 prot_P50416 [extracellular] + pmet_HMR_2726_REV [cytosol] -> (7Z,10Z,13Z,16Z,19Z)-docosapentaenoyl-CoA [cytosol] + L-carnitine [cytosol]. (reversible) (No1), encoded by CPT1A.
- (4Z,7Z,10Z,13Z,16Z,19Z)-docosahexaenoyl-CoA + L-carnitine -> pmet_HMR_2730 in the cytosol. (arm), encoded by CPT1A or CPT1C or CPT1B.
- 0.0057438 prot_P50416 [extracellular] + pmet_HMR_2730 [cytosol] -> CoA [cytosol] + docosahexaenoylcarnitine [cytosol]. (No1), encoded by CPT1A.
- CoA + docosahexaenoylcarnitine -> pmet_HMR_2730_REV in the cytosol. (reversible) (arm), encoded by CPT1A or CPT1C or CPT1B.
- 0.0057438 prot_P50416 [extracellular] + pmet_HMR_2730_REV [cytosol] -> (4Z,7Z,10Z,13Z,16Z,19Z)-docosahexaenoyl-CoA [cytosol] + L-carnitine [cytosol]. (reversible) (No1), encoded by CPT1A.
- (11Z,14Z,17Z)-eicosatrienoyl-CoA + L-carnitine -> pmet_HMR_2733 in the cytosol. (arm), encoded by CPT1A or CPT1C or CPT1B.
- 0.0057438 prot_P50416 [extracellular] + pmet_HMR_2733 [cytosol] -> (11Z,14Z,17Z)-eicosatrienoylcarnitine [cytosol] + CoA [cytosol]. (No1), encoded by CPT1A.
- (11Z,14Z,17Z)-eicosatrienoylcarnitine + CoA -> pmet_HMR_2733_REV in the cytosol. (reversible) (arm), encoded by CPT1A or CPT1C or CPT1B.
- 0.0057438 prot_P50416 [extracellular] + pmet_HMR_2733_REV [cytosol] -> (11Z,14Z,17Z)-eicosatrienoyl-CoA [cytosol] + L-carnitine [cytosol]. (reversible) (No1), encoded by CPT1A.
- 13,16,19-docosatrienoyl-CoA + L-carnitine -> pmet_HMR_2736 in the cytosol. (arm), encoded by CPT1A or CPT1C or CPT1B.
- 0.0057438 prot_P50416 [extracellular] + pmet_HMR_2736 [cytosol] -> 13,16,19-docosatrienoylcarnitine [cytosol] + CoA [cytosol]. (No1), encoded by CPT1A.
- 13,16,19-docosatrienoylcarnitine + CoA -> pmet_HMR_2736_REV in the cytosol. (reversible) (arm), encoded by CPT1A or CPT1C or CPT1B.
- 0.0057438 prot_P50416 [extracellular] + pmet_HMR_2736_REV [cytosol] -> 13,16,19-docosatrienoyl-CoA [cytosol] + L-carnitine [cytosol]. (reversible) (No1), encoded by CPT1A.
- 10,13,16,19-docosatetraenoyl-CoA + L-carnitine -> pmet_HMR_2739 in the cytosol. (arm), encoded by CPT1A or CPT1C or CPT1B.
- 0.0057438 prot_P50416 [extracellular] + pmet_HMR_2739 [cytosol] -> 10,13,16,19-docosatetraenoylcarnitine [cytosol] + CoA [cytosol]. (No1), encoded by CPT1A.
- 10,13,16,19-docosatetraenoylcarnitine + CoA -> pmet_HMR_2739_REV in the cytosol. (reversible) (arm), encoded by CPT1A or CPT1C or CPT1B.
- 0.0057438 prot_P50416 [extracellular] + pmet_HMR_2739_REV [cytosol] -> 10,13,16,19-docosatetraenoyl-CoA [cytosol] + L-carnitine [cytosol]. (reversible) (No1), encoded by CPT1A.
- (7Z,10Z,13Z,16Z)-docosatetraenoyl-CoA + L-carnitine -> pmet_HMR_2759 in the cytosol. (arm), encoded by CPT1A or CPT1C or CPT1B.
- 0.0057438 prot_P50416 [extracellular] + pmet_HMR_2759 [cytosol] -> CoA [cytosol] + ocosatetraenoylcarnitine [cytosol]. (No1), encoded by CPT1A.
- CoA + ocosatetraenoylcarnitine -> pmet_HMR_2759_REV in the cytosol. (reversible) (arm), encoded by CPT1A or CPT1C or CPT1B.
- 0.0057438 prot_P50416 [extracellular] + pmet_HMR_2759_REV [cytosol] -> (7Z,10Z,13Z,16Z)-docosatetraenoyl-CoA [cytosol] + L-carnitine [cytosol]. (reversible) (No1), encoded by CPT1A.
- (4Z,7Z,10Z,13Z,16Z)-docosapentaenoyl-CoA + L-carnitine -> pmet_HMR_2762 in the cytosol. (arm), encoded by CPT1A or CPT1C or CPT1B.
- 0.0057438 prot_P50416 [extracellular] + pmet_HMR_2762 [cytosol] -> (4Z,7Z,10Z,13Z,16Z)-docosapentaenoylcarnitine [cytosol] + CoA [cytosol]. (No1), encoded by CPT1A.
- (4Z,7Z,10Z,13Z,16Z)-docosapentaenoylcarnitine + CoA -> pmet_HMR_2762_REV in the cytosol. (reversible) (arm), encoded by CPT1A or CPT1C or CPT1B.
- 0.0057438 prot_P50416 [extracellular] + pmet_HMR_2762_REV [cytosol] -> (4Z,7Z,10Z,13Z,16Z)-docosapentaenoyl-CoA [cytosol] + L-carnitine [cytosol]. (reversible) (No1), encoded by CPT1A.
- (11Z,14Z)-eicosadienoyl-CoA + L-carnitine -> pmet_HMR_2768 in the cytosol. (arm), encoded by CPT1A or CPT1C or CPT1B.
- 0.0057438 prot_P50416 [extracellular] + pmet_HMR_2768 [cytosol] -> CoA [cytosol] + eicosadienoylcarnitine [cytosol]. (No1), encoded by CPT1A.
- CoA + eicosadienoylcarnitine -> pmet_HMR_2768_REV in the cytosol. (reversible) (arm), encoded by CPT1A or CPT1C or CPT1B.
- 0.0057438 prot_P50416 [extracellular] + pmet_HMR_2768_REV [cytosol] -> (11Z,14Z)-eicosadienoyl-CoA [cytosol] + L-carnitine [cytosol]. (reversible) (No1), encoded by CPT1A.
- (13Z,16Z)-docosadienoyl-CoA + L-carnitine -> pmet_HMR_2771 in the cytosol. (arm), encoded by CPT1A or CPT1C or CPT1B.
- 0.0057438 prot_P50416 [extracellular] + pmet_HMR_2771 [cytosol] -> (13Z,16Z)-docosadienoylcarnitine [cytosol] + CoA [cytosol] + H+ [cytosol]. (No1), encoded by CPT1A.
- (13Z,16Z)-docosadienoylcarnitine + CoA + H+ -> pmet_HMR_2771_REV in the cytosol. (reversible) (arm), encoded by CPT1A or CPT1C or CPT1B.
- 0.0057438 prot_P50416 [extracellular] + pmet_HMR_2771_REV [cytosol] -> (13Z,16Z)-docosadienoyl-CoA [cytosol] + L-carnitine [cytosol]. (reversible) (No1), encoded by CPT1A.
- 10,13,16-docosatrienoyl-CoA + L-carnitine -> pmet_HMR_2774 in the cytosol. (arm), encoded by CPT1A or CPT1C or CPT1B.
- 0.0057438 prot_P50416 [extracellular] + pmet_HMR_2774 [cytosol] -> 10,13,16-docosatrienoylcarnitine [cytosol] + CoA [cytosol]. (No1), encoded by CPT1A.
- 10,13,16-docosatrienoylcarnitine + CoA -> pmet_HMR_2774_REV in the cytosol. (reversible) (arm), encoded by CPT1A or CPT1C or CPT1B.
- 0.0057438 prot_P50416 [extracellular] + pmet_HMR_2774_REV [cytosol] -> 10,13,16-docosatrienoyl-CoA [cytosol] + L-carnitine [cytosol]. (reversible) (No1), encoded by CPT1A.
- 12,15,18,21-tetracosatetraenoyl-CoA + L-carnitine -> pmet_HMR_2877 in the cytosol. (arm), encoded by CPT1A or CPT1C or CPT1B.
- 0.0057438 prot_P50416 [extracellular] + pmet_HMR_2877 [cytosol] -> 12,15,18,21-tetracosatetraenoylcarnitine [cytosol] + CoA [cytosol]. (No1), encoded by CPT1A.
- 12,15,18,21-tetracosatetraenoylcarnitine + CoA -> pmet_HMR_2877_REV in the cytosol. (reversible) (arm), encoded by CPT1A or CPT1C or CPT1B.
- 0.0057438 prot_P50416 [extracellular] + pmet_HMR_2877_REV [cytosol] -> 12,15,18,21-tetracosatetraenoyl-CoA [cytosol] + L-carnitine [cytosol]. (reversible) (No1), encoded by CPT1A.
- acetyl-CoA + L-carnitine -> pmet_HMR_2591_REV in the cytosol. (reversible) (arm), encoded by CPT1A or CPT1C or CPT1B.
- 0.0057438 prot_P50416 [extracellular] + pmet_HMR_2591_REV [cytosol] -> CoA [cytosol] + O-acetylcarnitine [cytosol]. (reversible) (No1), encoded by CPT1A.
- CoA + O-acetylcarnitine -> pmet_HMR_2591 in the cytosol. (arm), encoded by CPT1A or CPT1C or CPT1B.
- 0.0057438 prot_P50416 [extracellular] + pmet_HMR_2591 [cytosol] -> acetyl-CoA [cytosol] + L-carnitine [cytosol]. (No1), encoded by CPT1A.
- L-carnitine + propanoyl-CoA -> pmet_HMR_2594_REV in the cytosol. (reversible) (arm), encoded by CPT1A or CPT1C or CPT1B.
- 0.0057438 prot_P50416 [extracellular] + pmet_HMR_2594_REV [cytosol] -> CoA [cytosol] + O-propanoylcarnitine [cytosol]. (reversible) (No1), encoded by CPT1A.
- CoA + O-propanoylcarnitine -> pmet_HMR_2594 in the cytosol. (arm), encoded by CPT1A or CPT1C or CPT1B.
- 0.0057438 prot_P50416 [extracellular] + pmet_HMR_2594 [cytosol] -> L-carnitine [cytosol] + propanoyl-CoA [cytosol]. (No1), encoded by CPT1A.
- L-carnitine + malonyl-CoA -> pmet_HMR_2599_REV in the cytosol. (reversible) (arm), encoded by CPT1A or CPT1C or CPT1B.
- 0.0057438 prot_P50416 [extracellular] + pmet_HMR_2599_REV [cytosol] -> CoA [cytosol] + malonyl-carnitin [cytosol]. (reversible) (No1), encoded by CPT1A.
- CoA + malonyl-carnitin -> pmet_HMR_2599 in the cytosol. (arm), encoded by CPT1A or CPT1C or CPT1B.
- 0.0057438 prot_P50416 [extracellular] + pmet_HMR_2599 [cytosol] -> L-carnitine [cytosol] + malonyl-CoA [cytosol]. (No1), encoded by CPT1A.
- lauroyl-CoA + L-carnitine -> pmet_HMR_2602_REV in the cytosol. (reversible) (arm), encoded by CPT1A or CPT1C or CPT1B.
- 0.0057438 prot_P50416 [extracellular] + pmet_HMR_2602_REV [cytosol] -> CoA [cytosol] + dodecanoylcarnitine [cytosol]. (reversible) (No1), encoded by CPT1A.
- CoA + dodecanoylcarnitine -> pmet_HMR_2602 in the cytosol. (arm), encoded by CPT1A or CPT1C or CPT1B.
- 0.0057438 prot_P50416 [extracellular] + pmet_HMR_2602 [cytosol] -> lauroyl-CoA [cytosol] + L-carnitine [cytosol]. (No1), encoded by CPT1A.
- L-carnitine + tridecanoyl-CoA -> pmet_HMR_2605_REV in the cytosol. (reversible) (arm), encoded by CPT1A or CPT1C or CPT1B.
- 0.0057438 prot_P50416 [extracellular] + pmet_HMR_2605_REV [cytosol] -> CoA [cytosol] + tridecanoylcarnitine [cytosol]. (reversible) (No1), encoded by CPT1A.
- CoA + tridecanoylcarnitine -> pmet_HMR_2605 in the cytosol. (arm), encoded by CPT1A or CPT1C or CPT1B.
- 0.0057438 prot_P50416 [extracellular] + pmet_HMR_2605 [cytosol] -> L-carnitine [cytosol] + tridecanoyl-CoA [cytosol]. (No1), encoded by CPT1A.
- L-carnitine + myristoyl-CoA -> pmet_HMR_2608_REV in the cytosol. (reversible) (arm), encoded by CPT1A or CPT1C or CPT1B.
- 0.0057438 prot_P50416 [extracellular] + pmet_HMR_2608_REV [cytosol] -> CoA [cytosol] + tetradecanoylcarnitine [cytosol]. (reversible) (No1), encoded by CPT1A.
- CoA + tetradecanoylcarnitine -> pmet_HMR_2608 in the cytosol. (arm), encoded by CPT1A or CPT1C or CPT1B.
- 0.0057438 prot_P50416 [extracellular] + pmet_HMR_2608 [cytosol] -> L-carnitine [cytosol] + myristoyl-CoA [cytosol]. (No1), encoded by CPT1A.
- L-carnitine + pentadecanoyl-CoA -> pmet_HMR_2623_REV in the cytosol. (reversible) (arm), encoded by CPT1A or CPT1C or CPT1B.
- 0.0057438 prot_P50416 [extracellular] + pmet_HMR_2623_REV [cytosol] -> CoA [cytosol] + pentadecanoylcarnitine [cytosol]. (reversible) (No1), encoded by CPT1A.
- CoA + pentadecanoylcarnitine -> pmet_HMR_2623 in the cytosol. (arm), encoded by CPT1A or CPT1C or CPT1B.
- 0.0057438 prot_P50416 [extracellular] + pmet_HMR_2623 [cytosol] -> L-carnitine [cytosol] + pentadecanoyl-CoA [cytosol]. (No1), encoded by CPT1A.
- L-carnitine + palmitoyl-CoA -> pmet_HMR_2626_REV in the cytosol. (reversible) (arm), encoded by CPT1A or CPT1C or CPT1B.
- 0.0057438 prot_P50416 [extracellular] + pmet_HMR_2626_REV [cytosol] -> CoA [cytosol] + L-palmitoylcarnitine [cytosol]. (reversible) (No1), encoded by CPT1A.
- CoA + L-palmitoylcarnitine -> pmet_HMR_2626 in the cytosol. (arm), encoded by CPT1A or CPT1C or CPT1B.
- 0.0057438 prot_P50416 [extracellular] + pmet_HMR_2626 [cytosol] -> L-carnitine [cytosol] + palmitoyl-CoA [cytosol]. (No1), encoded by CPT1A.
- L-carnitine + palmitoleoyl-CoA -> pmet_HMR_2636_REV in the cytosol. (reversible) (arm), encoded by CPT1A or CPT1C or CPT1B.
- 0.0057438 prot_P50416 [extracellular] + pmet_HMR_2636_REV [cytosol] -> CoA [cytosol] + palmitoleoyl-carnitine [cytosol]. (reversible) (No1), encoded by CPT1A.
- CoA + palmitoleoyl-carnitine -> pmet_HMR_2636 in the cytosol. (arm), encoded by CPT1A or CPT1C or CPT1B.
- 0.0057438 prot_P50416 [extracellular] + pmet_HMR_2636 [cytosol] -> L-carnitine [cytosol] + palmitoleoyl-CoA [cytosol]. (No1), encoded by CPT1A.
- heptadecanoyl-CoA + L-carnitine -> pmet_HMR_2642_REV in the cytosol. (reversible) (arm), encoded by CPT1A or CPT1C or CPT1B.
- 0.0057438 prot_P50416 [extracellular] + pmet_HMR_2642_REV [cytosol] -> CoA [cytosol] + heptadecanoylcarnitine [cytosol]. (reversible) (No1), encoded by CPT1A.
- CoA + heptadecanoylcarnitine -> pmet_HMR_2642 in the cytosol. (arm), encoded by CPT1A or CPT1C or CPT1B.
- 0.0057438 prot_P50416 [extracellular] + pmet_HMR_2642 [cytosol] -> heptadecanoyl-CoA [cytosol] + L-carnitine [cytosol]. (No1), encoded by CPT1A.
- L-carnitine + stearoyl-CoA -> pmet_HMR_2654_REV in the cytosol. (reversible) (arm), encoded by CPT1A or CPT1C or CPT1B.
- 0.0057438 prot_P50416 [extracellular] + pmet_HMR_2654_REV [cytosol] -> CoA [cytosol] + stearoylcarnitine [cytosol]. (reversible) (No1), encoded by CPT1A.
- CoA + stearoylcarnitine -> pmet_HMR_2654 in the cytosol. (arm), encoded by CPT1A or CPT1C or CPT1B.
- 0.0057438 prot_P50416 [extracellular] + pmet_HMR_2654 [cytosol] -> L-carnitine [cytosol] + stearoyl-CoA [cytosol]. (No1), encoded by CPT1A.
- cis-vaccenoyl-CoA + L-carnitine -> pmet_HMR_2660_REV in the cytosol. (reversible) (arm), encoded by CPT1A or CPT1C or CPT1B.
- 0.0057438 prot_P50416 [extracellular] + pmet_HMR_2660_REV [cytosol] -> CoA [cytosol] + octadecenoylcarnitine(7) [cytosol]. (reversible) (No1), encoded by CPT1A.
- CoA + octadecenoylcarnitine(7) -> pmet_HMR_2660 in the cytosol. (arm), encoded by CPT1A or CPT1C or CPT1B.
- 0.0057438 prot_P50416 [extracellular] + pmet_HMR_2660 [cytosol] -> cis-vaccenoyl-CoA [cytosol] + L-carnitine [cytosol]. (No1), encoded by CPT1A.
- L-carnitine + oleoyl-CoA -> pmet_HMR_2663_REV in the cytosol. (reversible) (arm), encoded by CPT1A or CPT1C or CPT1B.
- 0.0057438 prot_P50416 [extracellular] + pmet_HMR_2663_REV [cytosol] -> CoA [cytosol] + L-oleoylcarnitine [cytosol]. (reversible) (No1), encoded by CPT1A.
- CoA + L-oleoylcarnitine -> pmet_HMR_2663 in the cytosol. (arm), encoded by CPT1A or CPT1C or CPT1B.
- 0.0057438 prot_P50416 [extracellular] + pmet_HMR_2663 [cytosol] -> L-carnitine [cytosol] + oleoyl-CoA [cytosol]. (No1), encoded by CPT1A.
- L-carnitine + nonadecanoyl-CoA -> pmet_HMR_2675_REV in the cytosol. (reversible) (arm), encoded by CPT1A or CPT1C or CPT1B.
- 0.0057438 prot_P50416 [extracellular] + pmet_HMR_2675_REV [cytosol] -> CoA [cytosol] + nonadecanoylcarnitine [cytosol]. (reversible) (No1), encoded by CPT1A.
- CoA + nonadecanoylcarnitine -> pmet_HMR_2675 in the cytosol. (arm), encoded by CPT1A or CPT1C or CPT1B.
- 0.0057438 prot_P50416 [extracellular] + pmet_HMR_2675 [cytosol] -> L-carnitine [cytosol] + nonadecanoyl-CoA [cytosol]. (No1), encoded by CPT1A.
- eicosanoyl-CoA + L-carnitine -> pmet_HMR_2678_REV in the cytosol. (reversible) (arm), encoded by CPT1A or CPT1C or CPT1B.
- 0.0057438 prot_P50416 [extracellular] + pmet_HMR_2678_REV [cytosol] -> CoA [cytosol] + eicosanoylcarnitine [cytosol]. (reversible) (No1), encoded by CPT1A.
- CoA + eicosanoylcarnitine -> pmet_HMR_2678 in the cytosol. (arm), encoded by CPT1A or CPT1C or CPT1B.
- 0.0057438 prot_P50416 [extracellular] + pmet_HMR_2678 [cytosol] -> eicosanoyl-CoA [cytosol] + L-carnitine [cytosol]. (No1), encoded by CPT1A.
- heneicosanoyl-CoA + L-carnitine -> pmet_HMR_2699_REV in the cytosol. (reversible) (arm), encoded by CPT1A or CPT1C or CPT1B.
- 0.0057438 prot_P50416 [extracellular] + pmet_HMR_2699_REV [cytosol] -> CoA [cytosol] + heneicosanoylcarnitine [cytosol]. (reversible) (No1), encoded by CPT1A.
- CoA + heneicosanoylcarnitine -> pmet_HMR_2699 in the cytosol. (arm), encoded by CPT1A or CPT1C or CPT1B.
- 0.0057438 prot_P50416 [extracellular] + pmet_HMR_2699 [cytosol] -> heneicosanoyl-CoA [cytosol] + L-carnitine [cytosol]. (No1), encoded by CPT1A.
- docosanoyl-CoA + L-carnitine -> pmet_HMR_2702_REV in the cytosol. (reversible) (arm), encoded by CPT1A or CPT1C or CPT1B.
- 0.0057438 prot_P50416 [extracellular] + pmet_HMR_2702_REV [cytosol] -> CoA [cytosol] + docosanoylcarnitine [cytosol]. (reversible) (No1), encoded by CPT1A.
- CoA + docosanoylcarnitine -> pmet_HMR_2702 in the cytosol. (arm), encoded by CPT1A or CPT1C or CPT1B.
- 0.0057438 prot_P50416 [extracellular] + pmet_HMR_2702 [cytosol] -> docosanoyl-CoA [cytosol] + L-carnitine [cytosol]. (No1), encoded by CPT1A.
- L-carnitine + linolenoyl-CoA -> pmet_HMR_2711_REV in the cytosol. (reversible) (arm), encoded by CPT1A or CPT1C or CPT1B.
- 0.0057438 prot_P50416 [extracellular] + pmet_HMR_2711_REV [cytosol] -> CoA [cytosol] + octadecatrienoylcarnitine [cytosol]. (reversible) (No1), encoded by CPT1A.
- CoA + octadecatrienoylcarnitine -> pmet_HMR_2711 in the cytosol. (arm), encoded by CPT1A or CPT1C or CPT1B.
- 0.0057438 prot_P50416 [extracellular] + pmet_HMR_2711 [cytosol] -> L-carnitine [cytosol] + linolenoyl-CoA [cytosol]. (No1), encoded by CPT1A.
- L-carnitine + linoleoyl-CoA -> pmet_HMR_2742_REV in the cytosol. (reversible) (arm), encoded by CPT1A or CPT1C or CPT1B.
- 0.0057438 prot_P50416 [extracellular] + pmet_HMR_2742_REV [cytosol] -> CoA [cytosol] + linoleic-carnitine [cytosol]. (reversible) (No1), encoded by CPT1A.
- CoA + linoleic-carnitine -> pmet_HMR_2742 in the cytosol. (arm), encoded by CPT1A or CPT1C or CPT1B.
- 0.0057438 prot_P50416 [extracellular] + pmet_HMR_2742 [cytosol] -> L-carnitine [cytosol] + linoleoyl-CoA [cytosol]. (No1), encoded by CPT1A.
- gamma-linolenoyl-CoA + L-carnitine -> pmet_HMR_2746_REV in the cytosol. (reversible) (arm), encoded by CPT1A or CPT1C or CPT1B.
- 0.0057438 prot_P50416 [extracellular] + pmet_HMR_2746_REV [cytosol] -> CoA [cytosol] + gamma-linolenoylcarnitine [cytosol]. (reversible) (No1), encoded by CPT1A.
- CoA + gamma-linolenoylcarnitine -> pmet_HMR_2746 in the cytosol. (arm), encoded by CPT1A or CPT1C or CPT1B.
- 0.0057438 prot_P50416 [extracellular] + pmet_HMR_2746 [cytosol] -> gamma-linolenoyl-CoA [cytosol] + L-carnitine [cytosol]. (No1), encoded by CPT1A.
- dihomo-gamma-linolenoyl-CoA + L-carnitine -> pmet_HMR_2752_REV in the cytosol. (reversible) (arm), encoded by CPT1A or CPT1C or CPT1B.
- 0.0057438 prot_P50416 [extracellular] + pmet_HMR_2752_REV [cytosol] -> CoA [cytosol] + eicosatrienoylcarnitine [cytosol]. (reversible) (No1), encoded by CPT1A.
- CoA + eicosatrienoylcarnitine -> pmet_HMR_2752 in the cytosol. (arm), encoded by CPT1A or CPT1C or CPT1B.
- 0.0057438 prot_P50416 [extracellular] + pmet_HMR_2752 [cytosol] -> dihomo-gamma-linolenoyl-CoA [cytosol] + L-carnitine [cytosol]. (No1), encoded by CPT1A.
- arachidonyl-CoA + L-carnitine -> pmet_HMR_2755_REV in the cytosol. (reversible) (arm), encoded by CPT1A or CPT1C or CPT1B.
- 0.0057438 prot_P50416 [extracellular] + pmet_HMR_2755_REV [cytosol] -> arachidonyl-carnitine [cytosol] + CoA [cytosol]. (reversible) (No1), encoded by CPT1A.
- arachidonyl-carnitine + CoA -> pmet_HMR_2755 in the cytosol. (arm), encoded by CPT1A or CPT1C or CPT1B.
- 0.0057438 prot_P50416 [extracellular] + pmet_HMR_2755 [cytosol] -> arachidonyl-CoA [cytosol] + L-carnitine [cytosol]. (No1), encoded by CPT1A.
- L-carnitine + octanoyl-CoA -> pmet_HMR_3032_REV in the cytosol. (reversible) (arm), encoded by CPT1A or CPT1C or CPT1B.
- 0.0057438 prot_P50416 [extracellular] + pmet_HMR_3032_REV [cytosol] -> CoA [cytosol] + L-octanoylcarnitine [cytosol]. (reversible) (No1), encoded by CPT1A.
- CoA + L-octanoylcarnitine -> pmet_HMR_3032 in the cytosol. (arm), encoded by CPT1A or CPT1C or CPT1B.
- 0.0057438 prot_P50416 [extracellular] + pmet_HMR_3032 [cytosol] -> L-carnitine [cytosol] + octanoyl-CoA [cytosol]. (No1), encoded by CPT1A.
- 0.0057438 prot_Q8TCG5 [extracellular] + pmet_HMR_3032 [cytosol] -> L-carnitine [cytosol] + octanoyl-CoA [cytosol]. (No2), encoded by CPT1C.
- 0.0057438 prot_Q92523 [extracellular] + pmet_HMR_3032 [cytosol] -> L-carnitine [cytosol] + octanoyl-CoA [cytosol]. (No3), encoded by CPT1B.
- 0.0057438 prot_Q8TCG5 [extracellular] + pmet_HMR_3032_REV [cytosol] -> CoA [cytosol] + L-octanoylcarnitine [cytosol]. (reversible) (No2), encoded by CPT1C.
- 0.0057438 prot_Q92523 [extracellular] + pmet_HMR_3032_REV [cytosol] -> CoA [cytosol] + L-octanoylcarnitine [cytosol]. (reversible) (No3), encoded by CPT1B.
- 0.0057438 prot_Q8TCG5 [extracellular] + pmet_HMR_2755 [cytosol] -> arachidonyl-CoA [cytosol] + L-carnitine [cytosol]. (No2), encoded by CPT1C.
- 0.0057438 prot_Q92523 [extracellular] + pmet_HMR_2755 [cytosol] -> arachidonyl-CoA [cytosol] + L-carnitine [cytosol]. (No3), encoded by CPT1B.
- 0.0057438 prot_Q8TCG5 [extracellular] + pmet_HMR_2755_REV [cytosol] -> arachidonyl-carnitine [cytosol] + CoA [cytosol]. (reversible) (No2), encoded by CPT1C.
- 0.0057438 prot_Q92523 [extracellular] + pmet_HMR_2755_REV [cytosol] -> arachidonyl-carnitine [cytosol] + CoA [cytosol]. (reversible) (No3), encoded by CPT1B.
- 0.0057438 prot_Q8TCG5 [extracellular] + pmet_HMR_2752 [cytosol] -> dihomo-gamma-linolenoyl-CoA [cytosol] + L-carnitine [cytosol]. (No2), encoded by CPT1C.
- 0.0057438 prot_Q92523 [extracellular] + pmet_HMR_2752 [cytosol] -> dihomo-gamma-linolenoyl-CoA [cytosol] + L-carnitine [cytosol]. (No3), encoded by CPT1B.
- 0.0057438 prot_Q8TCG5 [extracellular] + pmet_HMR_2752_REV [cytosol] -> CoA [cytosol] + eicosatrienoylcarnitine [cytosol]. (reversible) (No2), encoded by CPT1C.
- 0.0057438 prot_Q92523 [extracellular] + pmet_HMR_2752_REV [cytosol] -> CoA [cytosol] + eicosatrienoylcarnitine [cytosol]. (reversible) (No3), encoded by CPT1B.
- 0.0057438 prot_Q8TCG5 [extracellular] + pmet_HMR_2746 [cytosol] -> gamma-linolenoyl-CoA [cytosol] + L-carnitine [cytosol]. (No2), encoded by CPT1C.
- 0.0057438 prot_Q92523 [extracellular] + pmet_HMR_2746 [cytosol] -> gamma-linolenoyl-CoA [cytosol] + L-carnitine [cytosol]. (No3), encoded by CPT1B.